Pathway: Nucleotide excision repair - Lactococcus lactis subsp. cremoris SK11
KEGG pathway llc03420
Organism: Lactococcus lactis subsp. cremoris SK11 (Prokaryotes > Bacteria > Bacilli > Lactococcus)
The steps and any description are KEGG's general ones. This genome's genes are matched to them by orthology.
Class: Genetic Information Processing > Replication and repair

Genes:
- LACR_0011: transcription-repair coupling factor [K03723; EC 5.6.2.4]
- LACR_2009: Excinuclease ABC subunit A [K03701]
- LACR_0583: Excinuclease ABC subunit B [K03702]
- LACR_0902: Excinuclease ABC subunit C [K03703]
- LACR_1222: ATP-dependent DNA helicase PcrA [K03657; EC 5.6.2.4]
- LACR_2445: DNA polymerase I [K02335; EC 2.7.7.7]
- LACR_0472: NAD-dependent DNA ligase [K01972; EC 6.5.1.2]
